One subsystem of AC (cumbof/muODE), a genome-scale metabolic model of an organism or community that the file does not name: 3 reactions and 5 genes.

1. LysW-gamma-L-alpha-aminoadipate 6-semialdehyde:NADP+ 6-oxidoreductase (phosphorylating), EC 1.2.1.103
   H+ + NADPH + C-terminal-L-glutamyl-gamma-L-alpha-aminoadipate 6-phosphate(4-) -> Phosphate + NADP + C-terminal-L-glutamyl-gamma-L-alpha-aminoadipate semialdehyde(2-)  (cytosol)
   Genes: CP102254_1_1974

2. LysW-gamma-L-lysine:2-oxoglutarate 6-aminotransferase, EC 2.6.1.118
   L-Glutamate + C-terminal-L-glutamyl-gamma-L-alpha-aminoadipate semialdehyde(2-) <-> 2-Oxoglutarate + C-terminal-gamma-L-glutamyl-L-lysine group  (cytosol)
   Genes: CP102254_1_1971

3. L-2-Aminoadipate:2-oxoglutarate aminotransferase, EC 2.6.1.39
   2-Oxoglutarate + L-2-Aminoadipate <-> L-Glutamate + 2-Oxoadipate  (cytosol)
   Genes: CP102254_1_2096 or CP102254_1_405 or CP102254_1_563

Subsystem: L-lysine biosynthesis V